Geraniol degradation in Clostridium bolteae 90B8
Subsystem of AGORA2 Clostridium bolteae 90B8, a genome-scale metabolic model of Clostridium bolteae 90B8, version 2.01. It holds 3 reactions and 12 genes.

1. geranyl-diphosphate diphosphate-lyase [(3R)-linalool-forming]
   Geranyl diphosphate + Water <=> (3R)-Linalool + Diphosphate  (cytosol)
   Genes: WP_002568948.1 or HMPREF1097_RS23940 or HMPREF1097_RS22495 or WP_002567726.1

2. geranial:NAD+ oxidoreductase
   Water + Nicotinamide adenine dinucleotide + trans-Citral <=> Geranic acid + 2 proton + Nicotinamide adenine dinucleotide - reduced  (cytosol)
   Genes: WP_002564361.1 or HMPREF1097_RS24520

3. 3-hydroxy-3-(4-methylpent-3-en-1-yl)glutaryl-CoA acetate-lyase
   3-Hydroxy-3-(4-methylpent-3-en-1-yl)glutaryl-CoA <=> 7-Methyl-3-oxo-6-octenoyl-CoA + Acetate  (cytosol)
   Genes: HMPREF1097_RS06645 or HMPREF1097_RS01785 or WP_002570308.1 or HMPREF1097_RS00885 or HMPREF1097_RS27035 or WP_002568159.1

Genes: WP_002568948.1, HMPREF1097_RS23940, HMPREF1097_RS22495, WP_002567726.1, WP_002564361.1, HMPREF1097_RS24520, HMPREF1097_RS06645, HMPREF1097_RS01785, WP_002570308.1, HMPREF1097_RS00885, HMPREF1097_RS27035, WP_002568159.1